Transport, Inner Membrane in Escherichia coli (genome 562.46724) (part 2 of 2)
Subsystem of BiGGr 562_46724, a genome-scale metabolic model of Escherichia coli (genome 562.46724). It holds 301 reactions and 265 genes.
The model file names no subsystems; reactions are grouped by the subsystem or pathway that their identifiers have in BiGG, VMH, KEGG or MetaCyc, so a group may be only a fragment of its pathway.

- myo-inositol [periplasm] + sodium(1+) [periplasm] -> myo-inositol [cytosol] + sodium(1+) [cytosol]. Na+/myo-inositol symporter (periplasm), encoded by DOCAPOMN_00060.
- ATP(4-) [cytosol] + H2O [cytosol] + L-methionine (R)-S-oxide [periplasm] -> ADP(3-) [cytosol] + hydron [cytosol] + L-methionine (R)-S-oxide [cytosol] + phosphate [cytosol]. L-methionine R-oxide transport via ABC system (periplasm), no gene assigned.
- ATP(4-) [cytosol] + H2O [cytosol] + methanesulfonate [periplasm] -> ADP(3-) [cytosol] + hydron [cytosol] + methanesulfonate [cytosol] + phosphate [cytosol]. methanesulfonate transport via ABC system (periplasm), encoded by DOCAPOMN_03561 and DOCAPOMN_03558 and DOCAPOMN_03560.
- ATP(4-) [cytosol] + H2O [cytosol] + maltose [periplasm] -> ADP(3-) [cytosol] + hydron [cytosol] + maltose [cytosol] + phosphate [cytosol]. maltose transport via ABC system (periplasm) (EC 3.6.3.19), encoded by DOCAPOMN_05046 and DOCAPOMN_05044 and DOCAPOMN_05047 and DOCAPOMN_05045.
- alpha-D-mannose 6-phosphate(2-) [periplasm] + 2 phosphate [cytosol] -> alpha-D-mannose 6-phosphate(2-) [cytosol] + 2 phosphate [periplasm]. Mannose-6-phosphate transport via phosphate antiport (periplasm), encoded by DOCAPOMN_00078.
- ATP(4-) [cytosol] + cobinamide [periplasm] + H2O [cytosol] -> ADP(3-) [cytosol] + cobinamide [cytosol] + hydron [cytosol] + phosphate [cytosol]. Cobinamide transport via ABC system (uptake, periplasm) (EC 3.6.3.33), encoded by DOCAPOMN_02371 and DOCAPOMN_04460 and DOCAPOMN_02373.
- D-mannitol [periplasm] + phosphonatoenolpyruvate [cytosol] -> D-mannitol 1-phosphate(2-) [cytosol] + pyruvate [cytosol]. mannitol transport via PEP:Pyr PTS (periplasm), encoded by (DOCAPOMN_01424 and DOCAPOMN_00201 and DOCAPOMN_01423) or (DOCAPOMN_01424 and DOCAPOMN_00876 and DOCAPOMN_00877 and DOCAPOMN_01423) or (DOCAPOMN_01424 and DOCAPOMN_01135 and DOCAPOMN_01138 and DOCAPOMN_01136 and DOCAPOMN_01423).
- NMN(-) [periplasm] -> NMN(-) [cytosol]. NMN permease (periplasm), encoded by DOCAPOMN_03796.
- sodium(1+) [periplasm] + (R)-pantothenate [periplasm] -> sodium(1+) [cytosol] + (R)-pantothenate [cytosol]. Pantothenate sodium symporter (periplasm), encoded by DOCAPOMN_00565.
- ATP(4-) [cytosol] + H2O [cytosol] + L-proline [periplasm] -> ADP(3-) [cytosol] + hydron [cytosol] + phosphate [cytosol] + L-proline [cytosol]. L-proline transport via ABC system (periplasm), encoded by DOCAPOMN_01162 and DOCAPOMN_01161 and DOCAPOMN_01160.
- sodium(1+) [periplasm] + L-proline [periplasm] -> sodium(1+) [cytosol] + L-proline [cytosol]. Na+/Proline-L symporter (periplasm), encoded by DOCAPOMN_03415.
- ATP(4-) [cytosol] + H2O [cytosol] + 1,4-butanediammonium [periplasm] -> ADP(3-) [cytosol] + hydron [cytosol] + phosphate [cytosol] + 1,4-butanediammonium [cytosol]. putrescine transport via ABC system (periplasm) (EC 3.6.3.31), encoded by (DOCAPOMN_03643 and DOCAPOMN_03642 and DOCAPOMN_03640 and DOCAPOMN_03641) or (DOCAPOMN_02760 and DOCAPOMN_02758 and DOCAPOMN_02759 and DOCAPOMN_02757) or (DOCAPOMN_03135 and DOCAPOMN_03134 and DOCAPOMN_03201 and DOCAPOMN_03202).
- cobamamide [periplasm] + ATP(4-) [cytosol] + H2O [cytosol] -> cobamamide [cytosol] + ADP(3-) [cytosol] + hydron [cytosol] + phosphate [cytosol]. Adenosylcobalamin transport via ABC system (periplasm), encoded by DOCAPOMN_02373 and DOCAPOMN_04460 and DOCAPOMN_02371.
- ATP(4-) [cytosol] + (R)-carnitine [periplasm] + H2O [cytosol] -> ADP(3-) [cytosol] + (R)-carnitine [cytosol] + hydron [cytosol] + phosphate [cytosol]. L-carnitine transport via ABC system (periplasm), encoded by DOCAPOMN_01160 and DOCAPOMN_01162 and DOCAPOMN_01161.
- ATP(4-) [cytosol] + (E)-4-(trimethylammonio)but-2-enoate [periplasm] + H2O [cytosol] -> ADP(3-) [cytosol] + (E)-4-(trimethylammonio)but-2-enoate [cytosol] + hydron [cytosol] + phosphate [cytosol]. crotonobetaine transport via ABC system (periplasm), encoded by DOCAPOMN_01161 and DOCAPOMN_01162 and DOCAPOMN_01160.
- ATP(4-) [cytosol] + H2O [cytosol] + D-ribofuranose [periplasm] -> ADP(3-) [cytosol] + hydron [cytosol] + phosphate [cytosol] + D-ribofuranose [cytosol]. D-ribose transport via ABC system (periplasm) (EC 3.6.3.17), encoded by (DOCAPOMN_04829 and DOCAPOMN_04831 and DOCAPOMN_04830 and DOCAPOMN_04828) or (DOCAPOMN_05349 and DOCAPOMN_05348 and DOCAPOMN_05350 and DOCAPOMN_05351).
- sn-glycerol 3-phosphate(2-) [periplasm] + phosphate [cytosol] -> sn-glycerol 3-phosphate(2-) [cytosol] + phosphate [periplasm]. Glycerol-3-phosphate : phosphate antiporter (periplasm), encoded by DOCAPOMN_01590.
- glycolate [periplasm] + sodium(1+) [periplasm] -> glycolate [cytosol] + sodium(1+) [cytosol]. glycolate transport via sodium symport (periplasm), encoded by DOCAPOMN_04995.
- glycerol [cytosol] <-> glycerol [periplasm]. glycerol transport via channel (periplasm), encoded by DOCAPOMN_05166.
- H2O [periplasm] <-> H2O [cytosol]. H2O transport via diffusion (periplasm), encoded by DOCAPOMN_03617.
- ATP(4-) [cytosol] + L-glutamine [periplasm] + H2O [cytosol] -> ADP(3-) [cytosol] + L-glutamine [cytosol] + hydron [cytosol] + phosphate [cytosol]. L-glutamine transport via ABC system (periplasm) (EC 3.6.3.21), encoded by DOCAPOMN_03690 and DOCAPOMN_03692 and DOCAPOMN_03691.
- ATP(4-) [cytosol] + L-glutamate(1-) [periplasm] + H2O [cytosol] -> ADP(3-) [cytosol] + L-glutamate(1-) [cytosol] + hydron [cytosol] + phosphate [cytosol]. L-glutamate transport via ABC system (periplasm) (EC 3.6.3.21), encoded by DOCAPOMN_03893 and DOCAPOMN_03891 and DOCAPOMN_03892 and DOCAPOMN_03894.
- ATP(4-) [cytosol] + H2O [cytosol] + L-histidine zwitterion [periplasm] -> ADP(3-) [cytosol] + hydron [cytosol] + L-histidine zwitterion [cytosol] + phosphate [cytosol]. L-histidine transport via ABC system (periplasm) (EC 3.6.3.21), encoded by DOCAPOMN_01526 and DOCAPOMN_01527 and DOCAPOMN_01525 and DOCAPOMN_01524.
- L-glutamate(1-) [periplasm] + sodium(1+) [periplasm] -> L-glutamate(1-) [cytosol] + sodium(1+) [cytosol]. Na+/glutamate symport (periplasm), encoded by DOCAPOMN_00146.
- D-glyceraldehyde [periplasm] <-> D-glyceraldehyde [cytosol]. Glyceraldehyde facilitated diffusion (periplasm), encoded by DOCAPOMN_05166.
- D-glucopyranose [periplasm] + phosphonatoenolpyruvate [cytosol] -> D-glucopyranose 6-phosphate(2-) [cytosol] + pyruvate [cytosol]. D-glucose transport via PEP:Pyr PTS (periplasm), encoded by (DOCAPOMN_02465 and DOCAPOMN_01424 and DOCAPOMN_01422 and DOCAPOMN_01423) or (DOCAPOMN_03222 and DOCAPOMN_01423 and DOCAPOMN_01424 and DOCAPOMN_01422) or (DOCAPOMN_02260 and DOCAPOMN_01424 and DOCAPOMN_02261 and DOCAPOMN_02262 and DOCAPOMN_01423).
- carbamimidic acid [periplasm] <-> carbamimidic acid [cytosol]. Urea transport via facilitate diffusion (periplasm), encoded by DOCAPOMN_05166.
- ATP(4-) [cytosol] + sn-glycerol 3-phosphate(2-) [periplasm] + H2O [cytosol] -> ADP(3-) [cytosol] + sn-glycerol 3-phosphate(2-) [cytosol] + hydron [cytosol] + phosphate [cytosol]. sn-Glycerol 3-phosphate transport via ABC system (periplasm) (EC 3.6.3.20), encoded by DOCAPOMN_00385 and DOCAPOMN_00386 and DOCAPOMN_00384 and DOCAPOMN_00387.
- ATP(4-) [cytosol] + alpha-D-galactose [periplasm] + H2O [cytosol] -> ADP(3-) [cytosol] + alpha-D-galactose [cytosol] + hydron [cytosol] + phosphate [cytosol]. D-galactose transport via ABC system (periplasm) (EC 3.6.3.17), encoded by (DOCAPOMN_01680 and DOCAPOMN_01679 and DOCAPOMN_01678) or (DOCAPOMN_04831 and DOCAPOMN_04829 and DOCAPOMN_04830 and DOCAPOMN_04828).
- arsenite(3-) [cytosol] + ATP(4-) [cytosol] + H2O [cytosol] -> ADP(3-) [cytosol] + arsenite(3-) [periplasm] + hydron [cytosol] + phosphate [cytosol]. arsenite efflux via ATP hydrolysis (periplasm) (EC 3.6.3.16), encoded by DOCAPOMN_00308.
- cellobiose [extracellular space] + phosphonatoenolpyruvate [cytosol] -> 6-phosphonato-beta-D-glucosyl-(1->4)-D-glucose(2-) [cytosol] + pyruvate [cytosol]. cellobiose transport via PEP:Pyr PTS, encoded by (DOCAPOMN_01124 and DOCAPOMN_01423 and DOCAPOMN_01424) or (DOCAPOMN_01423 and DOCAPOMN_02345 and DOCAPOMN_02346 and DOCAPOMN_02347 and DOCAPOMN_01424).
- D-mannopyranose [periplasm] + phosphonatoenolpyruvate [cytosol] -> alpha-D-mannose 6-phosphate(2-) [cytosol] + pyruvate [cytosol]. D-mannose transport via PEP:Pyr PTS (periplasm), encoded by DOCAPOMN_02260 and DOCAPOMN_02261 and DOCAPOMN_02262 and DOCAPOMN_01423 and DOCAPOMN_01424.
- maltose [periplasm] + phosphonatoenolpyruvate [cytosol] -> alpha-maltose 6'-phosphate(2-) [cytosol] + pyruvate [cytosol]. maltose transport via PEP:Pyr PTS (periplasm), encoded by DOCAPOMN_02465 and DOCAPOMN_01422 and DOCAPOMN_01424 and DOCAPOMN_01423.
- ATP(4-) [cytosol] + D-cysteine zwitterion [periplasm] + H2O [cytosol] -> ADP(3-) [cytosol] + D-cysteine zwitterion [cytosol] + hydron [cytosol] + phosphate [cytosol]. D-cysteine uptake via ABC system (periplasm), no gene assigned.
- ATP(4-) [cytosol] + D-glucopyranose [periplasm] + H2O [cytosol] -> ADP(3-) [cytosol] + D-glucopyranose [cytosol] + hydron [cytosol] + phosphate [cytosol]. D-glucose transport via ABC system (periplasm) (EC 3.6.3.17), encoded by DOCAPOMN_01679 and DOCAPOMN_01680 and DOCAPOMN_01678.
- O-acetyl-L-serine [cytosol] -> O-acetyl-L-serine [periplasm]. O-Acetyl-L-serine export via facilitated transport, encoded by DOCAPOMN_01260 or DOCAPOMN_02657.
- ATP(4-) [cytosol] + sn-glycero-3-phosphoglycerol(1-) [periplasm] + H2O [cytosol] -> ADP(3-) [cytosol] + sn-glycero-3-phosphoglycerol(1-) [cytosol] + hydron [cytosol] + phosphate [cytosol]. sn-glycerol-3-phosphoglycerol transport via ABC system (periplasm), encoded by DOCAPOMN_00387 and DOCAPOMN_00386 and DOCAPOMN_00384 and DOCAPOMN_00385.
- ATP(4-) [cytosol] + 1-(sn-glycero-3-O-phosphonato)-1D-myo-inositol [periplasm] + H2O [cytosol] -> ADP(3-) [cytosol] + 1-(sn-glycero-3-O-phosphonato)-1D-myo-inositol [cytosol] + hydron [cytosol] + phosphate [cytosol]. sn-glycerol-3-phosphoethanolamine transport via ABC system (periplasm), encoded by DOCAPOMN_00387 and DOCAPOMN_00386 and DOCAPOMN_00384 and DOCAPOMN_00385.
- ATP(4-) [cytosol] + sn-glycero-3-phosphoserine(1-) [periplasm] + H2O [cytosol] -> ADP(3-) [cytosol] + sn-glycero-3-phosphoserine(1-) [cytosol] + hydron [cytosol] + phosphate [cytosol]. sn-glycerol-3-phosphoserine transport via ABC system (periplasm), encoded by DOCAPOMN_00387 and DOCAPOMN_00386 and DOCAPOMN_00384 and DOCAPOMN_00385.
- ATP(4-) [cytosol] + H2O [cytosol] + 1,2-dihexadecanoyl-sn-glycerol-3-phosphate(2-) [cytosol] -> ADP(3-) [cytosol] + hydron [cytosol] + 1,2-dihexadecanoyl-sn-glycerol-3-phosphate(2-) [periplasm] + phosphate [cytosol]. phosphatidate transport via ABC system (n-C16:0, periplasm), encoded by DOCAPOMN_03580.
- D-alanyl-D-alanine zwitterion [periplasm] + ATP(4-) [cytosol] + H2O [cytosol] -> ADP(3-) [cytosol] + D-alanyl-D-alanine zwitterion [cytosol] + hydron [cytosol] + phosphate [cytosol]. D-alanyl-D-alanine (DalaDala) transport via ABC system (periplasm), encoded by (DOCAPOMN_00255 and DOCAPOMN_00257 and DOCAPOMN_00256 and DOCAPOMN_00259 and DOCAPOMN_00258) or (DOCAPOMN_02704 and DOCAPOMN_02705 and DOCAPOMN_02708 and DOCAPOMN_02706 and DOCAPOMN_02707).
- ATP(4-) [cytosol] + glycerophosphatidylethanolamine [periplasm] + H2O [cytosol] -> ADP(3-) [cytosol] + glycerophosphatidylethanolamine [cytosol] + hydron [cytosol] + phosphate [cytosol]. sn-glycerol-3-phosphoethanolamine transport via ABC system (periplasm), encoded by DOCAPOMN_00387 and DOCAPOMN_00386 and DOCAPOMN_00384 and DOCAPOMN_00385.
- ATP(4-) [cytosol] + choline alfoscerate [periplasm] + H2O [cytosol] -> ADP(3-) [cytosol] + choline alfoscerate [cytosol] + hydron [cytosol] + phosphate [cytosol]. sn-glycerol-3-phosphocholine transport via ABC system (periplasm), encoded by DOCAPOMN_00387 and DOCAPOMN_00386 and DOCAPOMN_00384 and DOCAPOMN_00385.
- 1,2-di-(7Z-tetradecenoyl)-sn-glycerol [periplasm] -> 1,2-di-(7Z-tetradecenoyl)-sn-glycerol [cytosol]. 1,2 diacylglycerol transport via flipping (periplasm to cytoplasm, n-C14:1), no gene assigned.
- ATP(4-) [cytosol] + H2O [cytosol] + L-prolinylglycine zwitterion [periplasm] -> ADP(3-) [cytosol] + hydron [cytosol] + phosphate [cytosol] + L-prolinylglycine zwitterion [cytosol]. L-Prolinylglycine (Pro-Gly) transport via ABC system (periplasm), encoded by DOCAPOMN_00255 and DOCAPOMN_00257 and DOCAPOMN_00259 and DOCAPOMN_00258 and DOCAPOMN_00256.
- beta-D-fructofuranose [periplasm] + phosphonatoenolpyruvate [cytosol] -> beta-D-fructofuranose 6-phosphate(2-) [cytosol] + pyruvate [cytosol]. Fructose transport via PEP:Pyr PTS (f6p generating) (periplasm), encoded by DOCAPOMN_02261 and DOCAPOMN_02262 and DOCAPOMN_01423 and DOCAPOMN_02260 and DOCAPOMN_01424.
- D-glucopyranose 6-phosphate(2-) [periplasm] + 2 phosphate [cytosol] -> D-glucopyranose 6-phosphate(2-) [cytosol] + 2 phosphate [periplasm]. Glucose-6-phosphate transport via phosphate antiport (periplasm), encoded by DOCAPOMN_00078.
- (S)-propane-1,2-diol [periplasm] <-> (S)-propane-1,2-diol [cytosol]. (S)-Propane-1,2-diol facilitated transport (periplasm), no gene assigned.
- 2-ammonio-2-deoxy-D-glucopyranose [periplasm] + phosphonatoenolpyruvate [cytosol] -> alpha-D-glucosamine 6-phosphate(1-) [cytosol] + pyruvate [cytosol]. D-glucosamine transport via PEP:Pyr PTS (periplasm), encoded by DOCAPOMN_01424 and DOCAPOMN_01423 and DOCAPOMN_02260 and DOCAPOMN_02262 and DOCAPOMN_02261.
- (R)-propane-1,2-diol [periplasm] <-> (R)-propane-1,2-diol [cytosol]. (R)-Propane-1,2-diol facilitated transport (periplasm), no gene assigned.
- ATP(4-) [cytosol] + H2O [cytosol] + (KDO)2-lipid IVA(6-) [cytosol] -> ADP(3-) [cytosol] + hydron [cytosol] + (KDO)2-lipid IVA(6-) [periplasm] + phosphate [cytosol]. KDO(2)-lipid IV A transport via ABC system (periplasm), encoded by DOCAPOMN_03580.
- beta-D-fructofuranose 6-phosphate(2-) [periplasm] + 2 phosphate [cytosol] -> beta-D-fructofuranose 6-phosphate(2-) [cytosol] + 2 phosphate [periplasm]. Fructose-6-phosphate transport via phosphate antiport (periplasm), encoded by DOCAPOMN_00078.
- propanal [cytosol] <-> propanal [periplasm]. propanal transport via channel (periplasm), no gene assigned.
- alpha-D-glucosamine 6-phosphate(1-) [periplasm] + 2 phosphate [cytosol] -> alpha-D-glucosamine 6-phosphate(1-) [cytosol] + 2 phosphate [periplasm]. D-Glucosamine 6-phosphate transport via phosphate antiport (periplasm), encoded by DOCAPOMN_00078.
- ATP(4-) [cytosol] + H2O [cytosol] + 1,2-dihexadecanoyl-sn-glycero-3-phosphoethanolamine zwitterion [cytosol] -> ADP(3-) [cytosol] + hydron [cytosol] + 1,2-dihexadecanoyl-sn-glycero-3-phosphoethanolamine zwitterion [periplasm] + phosphate [cytosol]. phosphatidylethanolamine transport via ABC system (n-C16:0, periplasm), encoded by DOCAPOMN_03580.
- 1,2 ditetradecanoylglycerol [periplasm] -> 1,2 ditetradecanoylglycerol [cytosol]. 1,2 diacylglycerol transport via flipping (periplasm to cytoplasm, n-C14:0), no gene assigned.
- 1,2-dipalmitoyl-sn-glycerol [periplasm] -> 1,2-dipalmitoyl-sn-glycerol [cytosol]. 1,2 diacylglycerol transport via flipping (periplasm to cytoplasm, n-C16:0), no gene assigned.
- 1,2-dioctadecanoyl-sn-glycerol [periplasm] -> 1,2-dioctadecanoyl-sn-glycerol [cytosol]. 1,2 diacylglycerol transport via flipping (periplasm to cytoplasm, n-C18:0), no gene assigned.
- ATP(4-) [cytosol] + H2O [cytosol] + 1,2-dimyrsitoylphosphatidate(2-) [cytosol] -> ADP(3-) [cytosol] + hydron [cytosol] + 1,2-dimyrsitoylphosphatidate(2-) [periplasm] + phosphate [cytosol]. phosphatidate transport via ABC system (n-C14:0, periplasm), encoded by DOCAPOMN_03580.
- 1,2-dilauroyl-sn-glycerol [periplasm] -> 1,2-dilauroyl-sn-glycerol [cytosol]. 1,2 diacylglycerol transport via flipping (periplasm to cytoplasm, n-C12:0), no gene assigned.
- PE(0:0/14:0) [periplasm] -> PE(0:0/14:0) [cytosol]. 2-Acyl-sn-glycero-3-phosphoethanolamine (n-C14:0) transporter via facilitated diffusion (periplasm), encoded by DOCAPOMN_00998.
- 2-hexadecanoyl-sn-glycero-3-phosphoethanolamine zwitterion [periplasm] -> 2-hexadecanoyl-sn-glycero-3-phosphoethanolamine zwitterion [cytosol]. 2-Acyl-sn-glycero-3-phosphoethanolamine (n-C16:0) transporter via facilitated diffusion (periplasm), encoded by DOCAPOMN_00998.
- 2-octadecanoyl-sn-glycero-3-phosphoethanolamine [periplasm] -> 2-octadecanoyl-sn-glycero-3-phosphoethanolamine [cytosol]. 2-Acyl-sn-glycero-3-phosphoethanolamine (n-C18:0) transporter via facilitated diffusion (periplasm), encoded by DOCAPOMN_00998.
- ATP(4-) [cytosol] + H2O [cytosol] + 1,2-distearoylphosphatidylethanolamine zwitterion [cytosol] -> ADP(3-) [cytosol] + hydron [cytosol] + 1,2-distearoylphosphatidylethanolamine zwitterion [periplasm] + phosphate [cytosol]. phosphatidylethanolamine transport via ABC system (n-C18:0, periplasm), encoded by DOCAPOMN_03580.
- ATP(4-) [cytosol] + L-cysteinylglycine zwitterion [periplasm] + H2O [cytosol] -> ADP(3-) [cytosol] + L-cysteinylglycine zwitterion [cytosol] + hydron [cytosol] + phosphate [cytosol]. L-Cysteinylglycine (Cys-Gly) transport via ABC system (periplasm), encoded by DOCAPOMN_00255 and DOCAPOMN_00257 and DOCAPOMN_00256 and DOCAPOMN_00259 and DOCAPOMN_00258.
- 1,2-di-palmitoleoyl-2-sn-glycerol [periplasm] -> 1,2-di-palmitoleoyl-2-sn-glycerol [cytosol]. 1,2 diacylglycerol transport via flipping (periplasm to cytoplasm, n-C16:1), no gene assigned.
- 1,2-di-[(11Z)-octadecenoyl]glycerol [periplasm] -> 1,2-di-[(11Z)-octadecenoyl]glycerol [cytosol]. 1,2 diacylglycerol transport via flipping (periplasm to cytoplasm, n-C18:1), no gene assigned.
- sodium(1+) [periplasm] + propionate [periplasm] -> sodium(1+) [cytosol] + propionate [cytosol]. Na+/Propionate symporter (periplasm), encoded by DOCAPOMN_03415.
- D-xylonate [periplasm] <-> D-xylonate [cytosol]. D-xylonate reversible tranposrt (periplasm), no gene assigned.
- 2-deoxy-D-glucopyranose [periplasm] + phosphonatoenolpyruvate [cytosol] -> 2-deoxy-D-glucopyranose 6-phosphate(2-) [cytosol] + pyruvate [cytosol]. 2-Deoxy-D-glucose transport via PEP:Pyr PTS (periplasm), encoded by DOCAPOMN_01424 and DOCAPOMN_02262 and DOCAPOMN_02260 and DOCAPOMN_01423 and DOCAPOMN_02261.
- hydroquinone O-beta-D-glucopyranoside [periplasm] + phosphonatoenolpyruvate [cytosol] -> arbutin 6-phosphate(2-) [cytosol] + pyruvate [cytosol]. arbutin transport via PEP:Pyr PTS (periplasm), encoded by DOCAPOMN_01124 and DOCAPOMN_01423 and DOCAPOMN_01424.
- pyridoxal [periplasm] -> pyridoxal [cytosol]. pyridoxal import, no gene assigned.
- pyridoxine [periplasm] -> pyridoxine [cytosol]. pyridoxine import, no gene assigned.
- pyridoxaminium(1+) [periplasm] -> pyridoxaminium(1+) [cytosol]. pyridoxamine import, no gene assigned.
- N,N'-diacetylchitobiose [periplasm] + phosphonatoenolpyruvate [cytosol] -> diacetylchitobiose-6'-phosphate(2-) [cytosol] + pyruvate [cytosol]. chitobiose transport via PEP:Pyr PTS (periplasm), encoded by DOCAPOMN_02345 and DOCAPOMN_02346 and DOCAPOMN_02347 and DOCAPOMN_01424 and DOCAPOMN_01423.
- fluoride [cytosol] -> fluoride [periplasm]. F- efflux transport, encoded by DOCAPOMN_03923.
- 3-sulfopropanediol(1-) [cytosol] -> 3-sulfopropanediol(1-) [periplasm]. 2,3-dihydroxypropane 1-sulfonate transporter, encoded by DOCAPOMN_05222.
- 6-sulfo-alpha-D-quinovose(1-) [periplasm] -> 6-sulfo-alpha-D-quinovose(1-) [cytosol]. sulfoquinovose transporter, encoded by DOCAPOMN_05223.
- (-)-quinic acid [periplasm] <-> (-)-quinic acid [cytosol]. Quinate transport (periplasm), no gene assigned.
- ATP(4-) [cytosol] + glycerol 2-phosphate(2-) [periplasm] + H2O [cytosol] -> ADP(3-) [cytosol] + glycerol 2-phosphate(2-) [cytosol] + hydron [cytosol] + phosphate [cytosol]. sn-Glycerol 2-phosphate transport via ABC system (periplasm), encoded by DOCAPOMN_00387 and DOCAPOMN_00384 and DOCAPOMN_00386 and DOCAPOMN_00385.
- L-cystine [cytosol] -> L-cystine [periplasm]. cystine efflux transport, encoded by DOCAPOMN_05144.
- pseudouridine [periplasm] -> pseudouridine [cytosol]. pseudouridine transport via permease, encoded by DOCAPOMN_01664.
- methane [cytosol] -> methane [periplasm]. Methane Transport(periplasm), no gene assigned.
- copper(1+) [cytosol] -> copper(1+) [periplasm]. copper transport out via permease (no H+), encoded by DOCAPOMN_00530 or DOCAPOMN_04071 or DOCAPOMN_02823 or DOCAPOMN_03973 or DOCAPOMN_04899 or DOCAPOMN_00890 or DOCAPOMN_03693.
- CO2 [periplasm] <-> CO2 [cytosol]. CO2 transporter via diffusion (periplasm), spontaneous (no gene).
- acetaldehyde [periplasm] <-> acetaldehyde [cytosol]. acetaldehyde reversible transport (periplasm), spontaneous (no gene).
- formaldehyde [periplasm] <-> formaldehyde [cytosol]. formaldehyde transport via diffusion (periplasm), spontaneous (no gene).
- hydrogen sulfide [cytosol] -> hydrogen sulfide [periplasm]. h2s transport (periplasm), spontaneous (no gene).
- dihydrogen [periplasm] <-> dihydrogen [cytosol]. hydrogen transport diffusion (periplasm), spontaneous (no gene).
- methanol [periplasm] <-> methanol [cytosol]. Methanol reversible transport via diffusion (periplasm), spontaneous (no gene).
- ethanol [periplasm] <-> ethanol [cytosol]. ethanol reversible transport via diffusion (periplasm), spontaneous (no gene).
- dimethyl sulfoxide [periplasm] <-> dimethyl sulfoxide [cytosol]. Dimethyl sulfoxide transport via diffusion (periplasm), spontaneous (no gene).
- aldehydo-D-allose [periplasm] + ATP(4-) [cytosol] + H2O [cytosol] -> ADP(3-) [cytosol] + aldehydo-D-allose [cytosol] + hydron [cytosol] + phosphate [cytosol]. D-allose transport via ABC system (periplasm), encoded by GAP.
- 2-(alpha-D-mannosyl)-D-glycerate [periplasm] + phosphonatoenolpyruvate [cytosol] -> 2-O-(6-phospho-alpha-D-mannosyl)-D-glycerate [cytosol] + pyruvate [cytosol]. 2-O-alpha-mannosyl-D-glycerate transport via PEP:Pyr PTS (periplasm), encoded by GAP.
- galactitol [periplasm] + phosphonatoenolpyruvate [cytosol] -> galactitol 1-phosphate(2-) [cytosol] + pyruvate [cytosol]. Galactitol transport via PEP:Pyr PTS (periplasm), encoded by GAP.
- 2,3-diketogulonate [periplasm] + sodium(1+) [periplasm] -> 2,3-diketogulonate [cytosol] + sodium(1+) [cytosol]. Na+/ 2,3-Dioxo-L-gulonate symport (periplasm), encoded by GAP.
- ATP(4-) [cytosol] + H2O [cytosol] + methylphosphonate(1-) [periplasm] -> ADP(3-) [cytosol] + hydron [cytosol] + methylphosphonate(1-) [cytosol] + phosphate [cytosol]. methylpshophonic acid abc transporter, encoded by GAP.
- ATP(4-) [cytosol] + H2O [cytosol] + L-valine zwitterion [periplasm] -> ADP(3-) [cytosol] + hydron [cytosol] + phosphate [cytosol] + L-valine zwitterion [cytosol]. L-valine transport via ABC system (periplasm), encoded by DOCAPOMN_00379 and DOCAPOMN_00380 and DOCAPOMN_00374 and DOCAPOMN_00381 and DOCAPOMN_00382.
- hydron [periplasm] + L-valine zwitterion [cytosol] -> hydron [cytosol] + L-valine zwitterion [periplasm]. L-valine transport out via proton antiport (periplasm), encoded by (DOCAPOMN_01157 and DOCAPOMN_01158) or DOCAPOMN_04917.
- hydron [periplasm] + L-valine zwitterion [periplasm] -> hydron [cytosol] + L-valine zwitterion [cytosol]. L-valine reversible transport via proton symport (periplasm), encoded by DOCAPOMN_04138.
- L-alanine [periplasm] + ATP(4-) [cytosol] + H2O [cytosol] -> ADP(3-) [cytosol] + L-alanine [cytosol] + hydron [cytosol] + phosphate [cytosol]. L-alanine transport via ABC system (periplasm), encoded by DOCAPOMN_00382 and DOCAPOMN_00380 and DOCAPOMN_00381 and DOCAPOMN_00374 and DOCAPOMN_00379.
- L-alanine [cytosol] -> L-alanine [periplasm]. L-alanine export via facilited diffusion, encoded by DOCAPOMN_01171.
- L-alanine [periplasm] + sodium(1+) [periplasm] -> L-alanine [cytosol] + sodium(1+) [cytosol]. L-alanine transport in via sodium symport (periplasm), encoded by DOCAPOMN_04664.
- L-alanine [periplasm] + hydron [periplasm] -> L-alanine [cytosol] + hydron [cytosol]. L-alanine transport in via proton symport (periplasm), encoded by DOCAPOMN_04849 or DOCAPOMN_04928.
- ATP(4-) [cytosol] + L-cysteine zwitterion [periplasm] + H2O [cytosol] -> ADP(3-) [cytosol] + L-cysteine zwitterion [cytosol] + hydron [cytosol] + phosphate [cytosol]. L-cysteine uptake via ABC system (periplasm) (EC 3.6.3.21), encoded by DOCAPOMN_02131 and DOCAPOMN_02129 and DOCAPOMN_02132.
- ATP(4-) [cytosol] + L-cysteine zwitterion [cytosol] + H2O [cytosol] -> ADP(3-) [cytosol] + L-cysteine zwitterion [periplasm] + hydron [cytosol] + phosphate [cytosol]. L-cysteine export via ABC system (cytoplasm to periplasm) (EC 3.6.3.21), encoded by DOCAPOMN_03605 and DOCAPOMN_03606.
- L-cysteine zwitterion [cytosol] -> L-cysteine zwitterion [periplasm]. L-cysteine export via facilitated transport, encoded by DOCAPOMN_01260 or DOCAPOMN_02657.
- ATP(4-) [cytosol] + H2O [cytosol] + L-leucine zwitterion [periplasm] -> ADP(3-) [cytosol] + hydron [cytosol] + L-leucine zwitterion [cytosol] + phosphate [cytosol]. L-leucine transport via ABC system (periplasm), encoded by (DOCAPOMN_00381 and DOCAPOMN_00374 and DOCAPOMN_00379 and DOCAPOMN_00382 and DOCAPOMN_00380) or (DOCAPOMN_00378 and DOCAPOMN_00380 and DOCAPOMN_00381 and DOCAPOMN_00379 and DOCAPOMN_00382).
- hydron [periplasm] + L-leucine zwitterion [cytosol] -> hydron [cytosol] + L-leucine zwitterion [periplasm]. L-leucine transport out via proton antiport (periplasm), encoded by DOCAPOMN_02282 or DOCAPOMN_04917.
- hydron [periplasm] + L-leucine zwitterion [periplasm] -> hydron [cytosol] + L-leucine zwitterion [cytosol]. L-leucine reversible transport via proton symport (periplasm), encoded by DOCAPOMN_04138.
- ATP(4-) [cytosol] + H2O [cytosol] + L-methionine [periplasm] -> ADP(3-) [cytosol] + hydron [cytosol] + L-methionine [cytosol] + phosphate [cytosol]. L-methionine transport via ABC system (periplasm), encoded by DOCAPOMN_04420 and DOCAPOMN_04421 and DOCAPOMN_04419.
- hydron [periplasm] + L-methionine [cytosol] -> hydron [cytosol] + L-methionine [periplasm]. L-methionine tranport out via proton antiport (periplasm), encoded by DOCAPOMN_02282 or DOCAPOMN_04917.
- sodium(1+) [periplasm] + L-serine [periplasm] -> sodium(1+) [cytosol] + L-serine [cytosol]. L-serine via sodium symport (periplasm), encoded by DOCAPOMN_00728.
- L-serine [cytosol] -> L-serine [periplasm]. L-serine export via facilitated transport, encoded by DOCAPOMN_02657.
- hydron [periplasm] + L-serine [periplasm] -> hydron [cytosol] + L-serine [cytosol]. L-serine reversible transport via proton symport (periplasm), encoded by DOCAPOMN_01038 or DOCAPOMN_00703.
- ATP(4-) [cytosol] + H2O [cytosol] + L-isoleucine zwitterion [periplasm] -> ADP(3-) [cytosol] + hydron [cytosol] + L-isoleucine zwitterion [cytosol] + phosphate [cytosol]. L-isoleucine transport via ABC system (periplasm), encoded by DOCAPOMN_00380 and DOCAPOMN_00381 and DOCAPOMN_00374 and DOCAPOMN_00379 and DOCAPOMN_00382.
- hydron [periplasm] + L-isoleucine zwitterion [cytosol] -> hydron [cytosol] + L-isoleucine zwitterion [periplasm]. L-isoleucine transport out via proton antiport (periplasm), encoded by DOCAPOMN_04917.
- hydron [periplasm] + L-isoleucine zwitterion [periplasm] -> hydron [cytosol] + L-isoleucine zwitterion [cytosol]. L-isoleucine reversible transport via proton symport (periplasm), encoded by DOCAPOMN_04138.
- ATP(4-) [cytosol] + H2O [cytosol] + spermidine(3+) [periplasm] -> ADP(3-) [cytosol] + hydron [cytosol] + phosphate [cytosol] + spermidine(3+) [cytosol]. spermidine transport via ABC system (periplasm) (EC 3.6.3.31), encoded by (DOCAPOMN_03202 and DOCAPOMN_03135 and DOCAPOMN_03201 and DOCAPOMN_03134) or (DOCAPOMN_02757 and DOCAPOMN_02758 and DOCAPOMN_02759 and DOCAPOMN_02760).
- hydron [periplasm] + spermidine(3+) [cytosol] -> hydron [cytosol] + spermidine(3+) [periplasm]. spermidine transport out via proton antiport (periplasm), encoded by DOCAPOMN_02488 and DOCAPOMN_02489.
- ATP(4-) [cytosol] + glutathionate(1-) [periplasm] + H2O [cytosol] -> ADP(3-) [cytosol] + glutathionate(1-) [cytosol] + hydron [cytosol] + phosphate [cytosol]. Reduced glutathione via ABC system (periplasm), encoded by DOCAPOMN_03668 and DOCAPOMN_03669 and DOCAPOMN_03670 and DOCAPOMN_03667.
- ATP(4-) [cytosol] + glutathionate(1-) [cytosol] + H2O [cytosol] -> ADP(3-) [cytosol] + glutathionate(1-) [periplasm] + hydron [cytosol] + phosphate [cytosol]. glutathione export via ABC system (cytoplasm to periplasm), encoded by DOCAPOMN_03606 and DOCAPOMN_03605.
- glycine [periplasm] + sodium(1+) [periplasm] -> glycine [cytosol] + sodium(1+) [cytosol]. glycine transport in via sodium symport (periplasm), encoded by DOCAPOMN_04664.
- glycine [cytosol] <-> glycine [periplasm]. glycine transport via facillitated diffusion, encoded by DOCAPOMN_05166.
- glycine [periplasm] + hydron [periplasm] -> glycine [cytosol] + hydron [cytosol]. glycine transport in via proton symport (periplasm), encoded by DOCAPOMN_02279 or DOCAPOMN_04849.
- beta-alanine [periplasm] + hydron [periplasm] -> beta-alanine [cytosol] + hydron [cytosol]. beta-alanine transport in via proton symport (periplasm), encoded by DOCAPOMN_04849.
- D-alanine [periplasm] + hydron [periplasm] -> D-alanine [cytosol] + hydron [cytosol]. D-alanine transport in via proton symport (periplasm), encoded by DOCAPOMN_04849.
- L-galactonate [periplasm] + hydron [periplasm] -> L-galactonate [cytosol] + hydron [cytosol]. L-galactonate transport via proton symport (periplasm), encoded by DOCAPOMN_04717.
- hydron [periplasm] + thymine [cytosol] -> hydron [cytosol] + thymine [periplasm]. thymine transport out via proton antiport (periplasm), no gene assigned.
- ethanolaminium(1+) [periplasm] + hydron [periplasm] -> ethanolaminium(1+) [cytosol] + hydron [cytosol]. ethanolamine transport in via proton symport, no gene assigned.
- L-alanyl-L-glutamate(1-) [periplasm] + hydron [periplasm] -> L-alanyl-L-glutamate(1-) [cytosol] + hydron [cytosol]. L-alanyl-L-glutamate transport in via proton symport (periplasm), encoded by DOCAPOMN_02450 or DOCAPOMN_00315 or DOCAPOMN_04928 or DOCAPOMN_03847.
- L-alanyl-D-glutamate(1-) [periplasm] + hydron [periplasm] -> L-alanyl-D-glutamate(1-) [cytosol] + hydron [cytosol]. L-alanyl-D-glutamate transport in via proton symport (periplasm), encoded by DOCAPOMN_03847 or DOCAPOMN_02450 or DOCAPOMN_00315 or DOCAPOMN_04928.
- biotinate [periplasm] + hydron [periplasm] -> biotinate [cytosol] + hydron [cytosol]. Biotin transport via proton symport (periplasm), no gene assigned.
- 3 hydron [periplasm] + D-tartrate(2-) [periplasm] -> 3 hydron [cytosol] + D-tartrate(2-) [cytosol]. D-tartrate transport via proton symport (3 H) (periplasm), encoded by DOCAPOMN_04936.
- (2R,4S)-2-methyltetrahydrofuran-2,3,3,4-tetrol [cytosol] -> (2R,4S)-2-methyltetrahydrofuran-2,3,3,4-tetrol [periplasm]. quorum signal AI-2 exporter, encoded by DOCAPOMN_02487.
- ATP(4-) [cytosol] + H2O [cytosol] + (2R,4S)-2-methyltetrahydrofuran-2,3,3,4-tetrol [periplasm] -> ADP(3-) [cytosol] + hydron [cytosol] + (2R,4S)-2-methyltetrahydrofuran-2,3,3,4-tetrol [cytosol] + phosphate [cytosol]. autoinducer-2 ABC transporter, encoded by DOCAPOMN_02674 and DOCAPOMN_02677 and DOCAPOMN_02675 and DOCAPOMN_02676.
- Cholate c [cytosol] + hydron [periplasm] -> Cholate c [periplasm] + hydron [cytosol]. cholate transport via proton antiport, encoded by DOCAPOMN_04735.
- 4-hydroxybenzoate [cytosol] + hydron [periplasm] -> 4-hydroxybenzoate [periplasm] + hydron [cytosol]. 4-hydroxybenzoate transport out via antiporter, encoded by DOCAPOMN_00581 and DOCAPOMN_00580.
- hydron [periplasm] + 7H-purine-2,6,8-triol [periplasm] -> hydron [cytosol] + 7H-purine-2,6,8-triol [cytosol]. uric acid transporter, encoded by DOCAPOMN_00927.
- hydron [periplasm] + uridine [periplasm] -> hydron [cytosol] + uridine [cytosol]. uridine transport in via proton symport (periplasm), encoded by GAP.
- hydron [periplasm] + L-xylulose [periplasm] -> hydron [cytosol] + L-xylulose [cytosol]. L-xylulose transport in via proton symport (periplasm), encoded by GAP.
- hydron [periplasm] + S-methyl-L-methionine [periplasm] -> hydron [cytosol] + S-methyl-L-methionine [cytosol]. S-methylmethionine permease (periplasm), encoded by GAP.
- D-galactonate [periplasm] + hydron [periplasm] -> D-galactonate [cytosol] + hydron [cytosol]. D-galactonate transport via proton symport (periplasm), encoded by GAP.